Purine catabolism in Parabacteroides sp HGS0025
Subsystem of AGORA2 Parabacteroides sp HGS0025, a genome-scale metabolic model of Parabacteroides sp HGS0025, version 2.01. It holds 9 reactions and 6 genes.
Reactions are grouped by the subsystem they have in other AGORA2 strains.

- H2O + IMP -> Inosine + phosphate in the cytoplasm. 5-Nucleotidase (IMP) (EC 3.1.3.5, 3.1.3.99), encoded by HMPREF1212_RS18260.
- Inosine + phosphate <-> Hypoxanthine + alpha-D-Ribose 1-phosphate in the cytoplasm. Purine-Nucleoside Phosphorylase (Inosine) (EC 2.4.2.1, 2.4.2.15), encoded by HMPREF1212_RS25410 or HMPREF1212_RS12310.
- Deoxyinosine + phosphate <-> 2-Deoxy-D-ribose 1-phosphate + Hypoxanthine in the cytoplasm. Purine-Nucleoside Phosphorylase (Deoxyinosine) (EC 2.4.2.1, 2.4.2.4), encoded by HMPREF1212_RS12310 or HMPREF1212_RS25410.
- 2-deoxyadenosine + phosphate <-> 2-Deoxy-D-ribose 1-phosphate + Adenine in the cytoplasm. Purine-Nucleoside Phosphorylase (Deoxyadenosine) (EC 2.4.2.1), encoded by HMPREF1212_RS12310 or HMPREF1212_RS25410.
- Deoxyguanosine + phosphate <-> 2-Deoxy-D-ribose 1-phosphate + Guanine in the cytoplasm. Purine-Nucleoside Phosphorylase (Deoxyguanosine) (EC 2.4.2.1, 2.4.2.4), encoded by HMPREF1212_RS25410 or HMPREF1212_RS12310.
- Guanine + H2O + H+ -> Ammonium + Xanthine in the cytoplasm. Guanine Deaminase (EC 3.5.4.3), encoded by HMPREF1212_RS11755.
- Diphosphate + Xanthosine 5-phosphate <-> 5-Phospho-alpha-D-ribose 1-diphosphate + Xanthine in the cytoplasm. Xanthine phosphoribosyltransferase, reversible (EC 2.4.2.22, 2.4.2.8), encoded by HMPREF1212_RS16165.
- Guanosine + phosphate <-> Guanine + alpha-D-Ribose 1-phosphate in the cytoplasm. Purine-Nucleoside Phosphorylase (Guanosine) (EC 2.4.2.1, 2.4.2.15), encoded by HMPREF1212_RS25410 or HMPREF1212_RS12310.
- GTP + H2O -> GMP + H+ + Diphosphate in the cytoplasm. Guanosine 5-Triphosphate Pyrophosphohydrolase (EC 3.6.1.19), encoded by HMPREF1212_RS02885.